Biosynthesis of cofactors - Pukyongiella litopenaei (part 1 of 2)
KEGG pathway thas01240
Organism: Pukyongiella litopenaei (Prokaryotes > Bacteria > Alphaproteobacteria > Pukyongiella)
Genes are placed on KEGG's reference pathway by orthology. The organism may not use every step.
Class: Pathway map

[Cobalamin biosynthesis, cobyrinate a,c-diamide => cobalamin (module M00122, complete in this genome)]
1. Cob(II)yrinate a,c diamide => Adenosyl cobyrinate a,c diamide. 2 ATP + 2 Cob(II)yrinate a,c diamide + [Reduced NADPH---hemoprotein reductase] <=> 2 Triphosphate + 2 Adenosyl cobyrinate a,c diamide + [Oxidized NADPH---hemoprotein reductase] (R12184, EC 2.5.1.17). Catalysed by cob(I)alamin adenosyltransferase: C6Y53_12480; cob(I)alamin adenosyltransferase: cobO (C6Y53_14660).
2. Adenosyl cobyrinate a,c diamide => Adenosyl cobyrinate hexaamide. Adenosyl cobyrinate a,c diamide + 4 L-Glutamine + 4 ATP + 4 H2O <=> Adenosyl cobyrinate hexaamide + 4 L-Glutamate + 4 Orthophosphate + 4 ADP (R05225, EC 6.3.5.10). Catalysed by adenosylcobyric acid synthase: C6Y53_02455.
3. Adenosyl cobyrinate hexaamide => Adenosyl cobinamide. ATP + Adenosyl cobyrinate hexaamide + (R)-1-Aminopropan-2-ol <=> ADP + Orthophosphate + Adenosyl cobinamide (R07302, EC 6.3.1.10). Catalysed by adenosylcobinamide-phosphate synthase: C6Y53_03365.
4. Adenosyl cobinamide => Adenosyl cobinamide phosphate. Adenosyl cobinamide + ATP <=> Adenosyl cobinamide phosphate + ADP (R05221, EC 2.7.1.156). Catalysed by adenosylcobinamide kinase / adenosylcobinamide-phosphate guanylyltransferase: cobU (C6Y53_07925). Alternatively: Adenosyl cobinamide + GTP <=> Adenosyl cobinamide phosphate + GDP (R06558, EC 2.7.1.156). Catalysed by adenosylcobinamide kinase / adenosylcobinamide-phosphate guanylyltransferase: cobU.
- Alternative to steps 3-4: Adenosyl cobyrinate hexaamide => Adenosyl cobinamide phosphate. Adenosyl cobyrinate hexaamide + D-1-Aminopropan-2-ol O-phosphate + ATP <=> Adenosyl cobinamide phosphate + ADP + Orthophosphate (R06529, EC 6.3.1.10). Catalysed by adenosylcobinamide-phosphate synthase: C6Y53_03365.
5. Adenosyl cobinamide phosphate => Adenosine-GDP-cobinamide. Adenosyl cobinamide phosphate + GTP <=> Adenosine-GDP-cobinamide + Diphosphate (R05222, EC 2.7.7.62). Catalysed by adenosylcobinamide kinase / adenosylcobinamide-phosphate guanylyltransferase: cobU.
6. New starting compound: Dimethylbenzimidazole => N1-(5-Phospho-alpha-D-ribosyl)-5,6-dimethylbenzimidazole. Nicotinate D-ribonucleotide + Dimethylbenzimidazole <=> Nicotinate + N1-(5-Phospho-alpha-D-ribosyl)-5,6-dimethylbenzimidazole + H+ (R04148, EC 2.4.2.21). Catalysed by nicotinate-nucleotide--dimethylbenzimidazole phosphoribosyltransferase: cobT (C6Y53_00960).
7. N1-(5-Phospho-alpha-D-ribosyl)-5,6-dimethylbenzimidazole => alpha-Ribazole. N1-(5-Phospho-alpha-D-ribosyl)-5,6-dimethylbenzimidazole + H2O <=> alpha-Ribazole + Orthophosphate (R04594, EC 3.1.3.73). Catalysed by alpha-ribazole phosphatase: C6Y53_07930.
8. Adenosine-GDP-cobinamide + alpha-Ribazole => Cobamide coenzyme. Cobamide coenzyme + GMP <=> Adenosine-GDP-cobinamide + alpha-Ribazole (R05223, EC 2.7.8.26). Catalysed by adenosylcobinamide-GDP ribazoletransferase: C6Y53_00965.

[Pyrimidine ribonucleotide biosynthesis, UMP => UDP/UTP,CDP/CTP (module M00052, complete in this genome)]
1. UMP <=> UDP. ATP + UMP <=> ADP + UDP (R00158, EC 2.7.4.22). Catalysed by uridylate kinase: C6Y53_16610.
2. UDP <=> UTP. ATP + UDP <=> ADP + UTP (R00156, EC 2.7.4.6). Catalysed by nucleoside-diphosphate kinase: C6Y53_17895.
3. UTP => CTP. ATP + UTP + Ammonia <=> ADP + Orthophosphate + CTP (R00571, EC 6.3.4.2). Catalysed by CTP synthase: C6Y53_01385. Alternatively: ATP + UTP + L-Glutamine + H2O <=> ADP + Orthophosphate + CTP + L-Glutamate (R00573, EC 6.3.4.2). Catalysed by CTP synthase: C6Y53_01385.
4. CTP <=> CDP. ATP + CDP <=> ADP + CTP (R00570, EC 2.7.4.6). Catalysed by nucleoside-diphosphate kinase: C6Y53_17895.

[Coenzyme A biosynthesis, pantothenate => CoA (module M00120, complete in this genome)]
1. Pantothenate => D-4'-Phosphopantothenate. ATP + Pantothenate <=> ADP + D-4'-Phosphopantothenate (R03018, EC 2.7.1.33). Catalysed by type III pantothenate kinase: C6Y53_05385.
2. D-4'-Phosphopantothenate => (R)-4'-Phosphopantothenoyl-L-cysteine. CTP + D-4'-Phosphopantothenate + L-Cysteine <=> CMP + Diphosphate + (R)-4'-Phosphopantothenoyl-L-cysteine (R04231, EC 6.3.2.5). Catalysed by phosphopantothenoylcysteine decarboxylase / phosphopantothenate---cysteine ligase: coaBC (C6Y53_07915).
3. (R)-4'-Phosphopantothenoyl-L-cysteine => Pantetheine 4'-phosphate. (R)-4'-Phosphopantothenoyl-L-cysteine <=> Pantetheine 4'-phosphate + CO2 (R03269, EC 4.1.1.36). Catalysed by phosphopantothenoylcysteine decarboxylase / phosphopantothenate---cysteine ligase: coaBC.
4. Pantetheine 4'-phosphate => Dephospho-CoA. ATP + Pantetheine 4'-phosphate <=> Diphosphate + Dephospho-CoA (R03035, EC 2.7.7.3). Catalysed by pantetheine-phosphate adenylyltransferase: coaD (C6Y53_16125).
5. Dephospho-CoA => CoA. ATP + Dephospho-CoA <=> ADP + CoA (R00130, EC 2.7.1.24). Catalysed by dephospho-CoA kinase: C6Y53_09095.

[Molybdenum cofactor biosynthesis, GTP => molybdenum cofactor (module M00880, complete in this genome)]
1. GTP => (8S)-3',8-Cyclo-7,8-dihydroguanosine 5'-triphosphate. GTP + S-Adenosyl-L-methionine + Reduced acceptor <=> (8S)-3',8-Cyclo-7,8-dihydroguanosine 5'-triphosphate + 5'-Deoxyadenosine + L-Methionine + Acceptor (R09394, EC 4.1.99.22). Catalysed by GTP 3',8-cyclase: moaA (C6Y53_05555).
2. (8S)-3',8-Cyclo-7,8-dihydroguanosine 5'-triphosphate => Precursor Z. (8S)-3',8-Cyclo-7,8-dihydroguanosine 5'-triphosphate + H2O <=> Precursor Z + Diphosphate (R11372, EC 4.6.1.17). Catalysed by cyclic pyranopterin monophosphate synthase: moaC (C6Y53_17100).
3. Precursor Z => Molybdopterin. Precursor Z + 2 Thiocarboxy-[sulfur-carrier protein] <=> Molybdopterin + 2 Sulfur-carrier protein (R09395, EC 2.8.1.12). Catalysed by molybdopterin synthase catalytic subunit: C6Y53_12035.
4. Molybdopterin => Adenylated molybdopterin. ATP + Molybdopterin <=> Diphosphate + Adenylated molybdopterin (R09726, EC 2.7.7.75). Catalysed by molybdopterin adenylyltransferase: moaB (C6Y53_12180).
5. Adenylated molybdopterin => Molybdoenzyme molybdenum cofactor. Adenylated molybdopterin + Molybdate <=> Molybdoenzyme molybdenum cofactor + AMP + H2O (R09735, EC 2.10.1.1). Catalysed by molybdopterin molybdotransferase: C6Y53_12275, C6Y53_17095.

[Adenine ribonucleotide biosynthesis, IMP => ADP,ATP (module M00049, complete in this genome)]
1. IMP => N6-(1,2-Dicarboxyethyl)-AMP. GTP + IMP + L-Aspartate <=> GDP + Orthophosphate + N6-(1,2-Dicarboxyethyl)-AMP (R01135, EC 6.3.4.4). Catalysed by adenylosuccinate synthase: C6Y53_04135.
2. N6-(1,2-Dicarboxyethyl)-AMP => AMP. N6-(1,2-Dicarboxyethyl)-AMP <=> Fumarate + AMP (R01083, EC 4.3.2.2). Catalysed by adenylosuccinate lyase: C6Y53_17020.
3. AMP => ADP. ATP + AMP <=> 2 ADP (R00127, EC 2.7.4.3). Catalysed by adenylate kinase: C6Y53_10455, C6Y53_16500.
4. ADP => ATP. ATP + NDP <=> ADP + Nucleoside triphosphate (R00331, EC 2.7.4.6). Catalysed by nucleoside-diphosphate kinase: C6Y53_17895.

[C1-unit interconversion, prokaryotes (module M00140, complete in this genome)]
1. Tetrahydrofolate => 5,10-Methylenetetrahydrofolate. 5,10-Methylenetetrahydrofolate + Glycine + H2O <=> Tetrahydrofolate + L-Serine (R00945, EC 2.1.2.1). Catalysed by glycine hydroxymethyltransferase: C6Y53_12375, C6Y53_14300.
2. 5,10-Methylenetetrahydrofolate <=> 5,10-Methenyltetrahydrofolate. 5,10-Methylenetetrahydrofolate + NADP+ <=> 5,10-Methenyltetrahydrofolate + NADPH (R01220, EC 1.5.1.5). Catalysed by methylenetetrahydrofolate dehydrogenase (NADP+) / methenyltetrahydrofolate cyclohydrolase: folD (C6Y53_03165).
3. 5,10-Methenyltetrahydrofolate <=> 10-Formyltetrahydrofolate. 5,10-Methenyltetrahydrofolate + H2O <=> 10-Formyltetrahydrofolate + H+ (R01655, EC 3.5.4.9). Catalysed by methylenetetrahydrofolate dehydrogenase (NADP+) / methenyltetrahydrofolate cyclohydrolase: folD.
4. 10-Formyltetrahydrofolate => Tetrahydrofolate. Tetrahydrofolate + Formate + ATP <=> ADP + Orthophosphate + 10-Formyltetrahydrofolate (R00943, EC 6.3.4.3). Catalysed by formate--tetrahydrofolate ligase: C6Y53_03175.

[Lipoic acid biosynthesis, plants and bacteria, octanoyl-ACP => dihydrolipoyl-E2/H (module M00881, complete in this genome)]
1. Octanoyl-[acp] => [Lipoyl-carrier protein E2]-N6-octanoyl-L-lysine. Octanoyl-[acp] + Lipoyl-carrier protein E2 <=> [Lipoyl-carrier protein E2]-N6-octanoyl-L-lysine + Acyl-carrier protein (R12427, EC 2.3.1.181). Catalysed by lipoyl(octanoyl) transferase: lipB (C6Y53_16415).
2. [Lipoyl-carrier protein E2]-N6-octanoyl-L-lysine => Enzyme N6-(dihydrolipoyl)lysine. [Lipoyl-carrier protein E2]-N6-octanoyl-L-lysine + [Fe-S] cluster scaffold protein carrying a [4Fe-4S]2+ cluster + 2 S-Adenosyl-L-methionine + 2 Reduced [2Fe-2S] ferredoxin + 8 H+ <=> Enzyme N6-(dihydrolipoyl)lysine + [Fe-S] cluster scaffold protein + 2 Hydrogen sulfide + 4 Fe2+ + 2 L-Methionine + 2 5'-Deoxyadenosine + 2 Oxidized [2Fe-2S] ferredoxin (R12423, EC 2.8.1.8). Catalysed by lipoyl synthase: lipA (C6Y53_18220).
3. From the substrate of step 1: Octanoyl-[acp] => [Glycine cleavage system H]-N6-octanoyl-L-lysine. Octanoyl-[acp] + Glycine cleavage system H <=> [Glycine cleavage system H]-N6-octanoyl-L-lysine + Acyl-carrier protein (R12428, EC 2.3.1.181). Catalysed by lipoyl(octanoyl) transferase: lipB.
4. [Glycine cleavage system H]-N6-octanoyl-L-lysine => Dihydrolipoylprotein. [Glycine cleavage system H]-N6-octanoyl-L-lysine + [Fe-S] cluster scaffold protein carrying a [4Fe-4S]2+ cluster + 2 S-Adenosyl-L-methionine + 2 Reduced [2Fe-2S] ferredoxin + 8 H+ <=> Dihydrolipoylprotein + [Fe-S] cluster scaffold protein + 2 Hydrogen sulfide + 4 Fe2+ + 2 L-Methionine + 2 5'-Deoxyadenosine + 2 Oxidized [2Fe-2S] ferredoxin (R12424, EC 2.8.1.8). Catalysed by lipoyl synthase: lipA.

[Glutathione biosynthesis, glutamate => glutathione (module M00118, complete in this genome)]
1. L-Glutamate => gamma-L-Glutamyl-L-cysteine. ATP + L-Glutamate + L-Cysteine <=> ADP + Orthophosphate + gamma-L-Glutamyl-L-cysteine (R00894, EC 6.3.2.2). Catalysed by glutamate---cysteine ligase: C6Y53_12065.
2. gamma-L-Glutamyl-L-cysteine => Glutathione. ATP + gamma-L-Glutamyl-L-cysteine + Glycine <=> ADP + Orthophosphate + Glutathione (R00497, EC 6.3.2.3). Catalysed by glutathione synthase: gshB (C6Y53_10615).

[Heme biosynthesis, plants and bacteria, glutamate => heme (module M00121, partly present)]
1. L-Glutamate => L-Glutamyl-tRNA(Glu). tRNA(Glu) + L-Glutamate + ATP <=> L-Glutamyl-tRNA(Glu) + Diphosphate + AMP (R05578, EC 6.1.1.17). Catalysed by glutamyl-tRNA synthetase: C6Y53_07835, C6Y53_17080.
2. L-Glutamyl-tRNA(Glu) => (S)-4-Amino-5-oxopentanoate. Reaction R04109. No gene is listed for this step.
3. (S)-4-Amino-5-oxopentanoate => 5-Aminolevulinate. 5-Aminolevulinate <=> (S)-4-Amino-5-oxopentanoate (R02272, EC 5.4.3.8). Catalysed by glutamate-1-semialdehyde 2,1-aminomutase: C6Y53_11200, C6Y53_11610.
4. 5-Aminolevulinate => Porphobilinogen. 2 5-Aminolevulinate <=> Porphobilinogen + 2 H2O (R00036, EC 4.2.1.24). Catalysed by porphobilinogen synthase: hemB (C6Y53_17815).
5. Porphobilinogen => Hydroxymethylbilane. 4 Porphobilinogen + H2O <=> Hydroxymethylbilane + 4 Ammonia (R00084, EC 2.5.1.61). Catalysed by hydroxymethylbilane synthase: hemC (C6Y53_09955).
6. Hydroxymethylbilane => Uroporphyrinogen III. Hydroxymethylbilane <=> Uroporphyrinogen III + H2O (R03165, EC 4.2.1.75). Catalysed by uroporphyrinogen-III synthase: C6Y53_05365.
7. Uroporphyrinogen III => Coproporphyrinogen III. Uroporphyrinogen III <=> Coproporphyrinogen III + 4 CO2 (R03197, EC 4.1.1.37). Catalysed by uroporphyrinogen decarboxylase: C6Y53_09950.
8. Coproporphyrinogen III => Protoporphyrinogen IX. Coproporphyrinogen III + Oxygen <=> Protoporphyrinogen IX + 2 CO2 + 2 H2O (R03220, EC 1.3.3.3). Catalysed by coproporphyrinogen III oxidase: hemF (C6Y53_09990). Alternatively: Coproporphyrinogen III + 2 S-Adenosyl-L-methionine <=> Protoporphyrinogen IX + 2 CO2 + 2 L-Methionine + 2 5'-Deoxyadenosine (R06895, EC 1.3.98.3). Catalysed by oxygen-independent coproporphyrinogen III oxidase: hemN (C6Y53_09460).
9. Protoporphyrinogen IX => Protoporphyrin. Protoporphyrinogen IX + 3 Acceptor <=> Protoporphyrin + 3 Reduced acceptor (R12605, EC 1.3.99.-). Catalysed by protoporphyrinogen IX oxidase: C6Y53_09110.
10. Protoporphyrin => Heme. Protoporphyrin + Fe2+ <=> Heme + 2 H+ (R00310, EC 4.98.1.1). Catalysed by protoporphyrin/coproporphyrin ferrochelatase: C6Y53_09260.

[Pimeloyl-ACP biosynthesis, BioC-BioH pathway, malonyl-ACP => pimeloyl-ACP (module M00572, partly present)]
1. Malonyl-[acyl-carrier protein] => Malonyl-[acp] methyl ester. Reaction R09543. No gene is listed for this step.
2. Malonyl-[acp] methyl ester => 3-Ketoglutaryl-[acp] methyl ester. Malonyl-[acp] methyl ester + Malonyl-[acyl-carrier protein] <=> 3-Ketoglutaryl-[acp] methyl ester + CO2 + Acyl-carrier protein (R10115, EC 2.3.1.179, 2.3.1.41). Catalysed by 3-oxoacyl-[acyl-carrier-protein] synthase I: fabB (C6Y53_10795); 3-oxoacyl-[acyl-carrier-protein] synthase II: fabF (C6Y53_12910).
3. 3-Ketoglutaryl-[acp] methyl ester => 3-Hydroxyglutaryl-[acp] methyl ester. 3-Ketoglutaryl-[acp] methyl ester + NADPH + H+ <=> 3-Hydroxyglutaryl-[acp] methyl ester + NADP+ (R10116, EC 1.1.1.100). Catalysed by 3-oxoacyl-[acyl-carrier protein] reductase: C6Y53_04805, C6Y53_12085, fabG (C6Y53_12890), fabG (C6Y53_13125), C6Y53_13780, C6Y53_15340.
4. 3-Hydroxyglutaryl-[acp] methyl ester => Enoylglutaryl-[acp] methyl ester. 3-Hydroxyglutaryl-[acp] methyl ester <=> Enoylglutaryl-[acp] methyl ester + H2O (R10117, EC 4.2.1.59). Catalysed by 3-hydroxyacyl-[acyl-carrier-protein] dehydratase: fabZ (C6Y53_16650).
5. Enoylglutaryl-[acp] methyl ester => Glutaryl-[acp] methyl ester. Enoylglutaryl-[acp] methyl ester + NADPH + H+ <=> Glutaryl-[acp] methyl ester + NADP+ (R10118, EC 1.3.1.10). Catalysed by enoyl-[acyl-carrier protein] reductase I: C6Y53_10790, fabI (C6Y53_17140).
6. Glutaryl-[acp] methyl ester => 3-Ketopimeloyl-[acp] methyl ester. Glutaryl-[acp] methyl ester + Malonyl-[acyl-carrier protein] <=> 3-Ketopimeloyl-[acp] methyl ester + CO2 + Acyl-carrier protein (R10119, EC 2.3.1.179, 2.3.1.41). Catalysed by 3-oxoacyl-[acyl-carrier-protein] synthase I: fabB; 3-oxoacyl-[acyl-carrier-protein] synthase II: fabF.
7. 3-Ketopimeloyl-[acp] methyl ester => 3-Hydroxypimeloyl-[acp] methyl ester. 3-Ketopimeloyl-[acp] methyl ester + NADPH + H+ <=> 3-Hydroxypimeloyl-[acp] methyl ester + NADP+ (R10120, EC 1.1.1.100). Catalysed by 3-oxoacyl-[acyl-carrier protein] reductase: C6Y53_04805, C6Y53_12085, fabG, C6Y53_13780, C6Y53_15340.
8. 3-Hydroxypimeloyl-[acp] methyl ester => Enoylpimeloyl-[acp] methyl ester. 3-Hydroxypimeloyl-[acp] methyl ester <=> Enoylpimeloyl-[acp] methyl ester + H2O (R10121, EC 4.2.1.59). Catalysed by 3-hydroxyacyl-[acyl-carrier-protein] dehydratase: fabZ.
9. Enoylpimeloyl-[acp] methyl ester => Pimeloyl-[acyl-carrier protein] methyl ester. Enoylpimeloyl-[acp] methyl ester + NADPH + H+ <=> Pimeloyl-[acyl-carrier protein] methyl ester + NADP+ (R10122, EC 1.3.1.10). Catalysed by enoyl-[acyl-carrier protein] reductase I: C6Y53_10790, fabI.
10. Pimeloyl-[acyl-carrier protein] methyl ester => Pimeloyl-[acyl-carrier protein]. Pimeloyl-[acyl-carrier protein] methyl ester + H2O <=> Pimeloyl-[acyl-carrier protein] + Methanol (R09725, EC 3.1.1.85). Catalysed by pimeloyl-[acyl-carrier protein] methyl ester esterase: C6Y53_01335.

[Riboflavin biosynthesis, plants and bacteria, GTP => riboflavin/FMN/FAD (module M00125, partly present)]
1. GTP => 2,5-Diamino-6-(5-phospho-D-ribosylamino)pyrimidin-4(3H)-one. GTP + 4 H2O <=> Formate + 2,5-Diamino-6-(5-phospho-D-ribosylamino)pyrimidin-4(3H)-one + 2 Orthophosphate (R00425, EC 3.5.4.25). Catalysed by GTP cyclohydrolase II: ribA (C6Y53_11835); 3,4-dihydroxy 2-butanone 4-phosphate synthase / GTP cyclohydrolase II: ribB (C6Y53_16380).
2. 2,5-Diamino-6-(5-phospho-D-ribosylamino)pyrimidin-4(3H)-one => 5-Amino-6-(5'-phosphoribosylamino)uracil. 2,5-Diamino-6-(5-phospho-D-ribosylamino)pyrimidin-4(3H)-one + H2O <=> 5-Amino-6-(5'-phosphoribosylamino)uracil + Ammonia (R03459, EC 3.5.4.26). Catalysed by diaminohydroxyphosphoribosylaminopyrimidine deaminase / 5-amino-6-(5-phosphoribosylamino)uracil reductase: ribD (C6Y53_18830).
3. 5-Amino-6-(5'-phosphoribosylamino)uracil => 5-Amino-6-(5'-phospho-D-ribitylamino)uracil. 5-Amino-6-(5'-phospho-D-ribitylamino)uracil + NADP+ <=> 5-Amino-6-(5'-phosphoribosylamino)uracil + NADPH + H+ (R03458, EC 1.1.1.193). Catalysed by diaminohydroxyphosphoribosylaminopyrimidine deaminase / 5-amino-6-(5-phosphoribosylamino)uracil reductase: ribD.
4. 5-Amino-6-(5'-phospho-D-ribitylamino)uracil => 5-Amino-6-(1-D-ribitylamino)uracil. Reaction R07280. No gene is listed for this step.
5. New starting compound: D-Ribulose 5-phosphate => L-3,4-Dihydroxybutan-2-one 4-phosphate. D-Ribulose 5-phosphate <=> L-3,4-Dihydroxybutan-2-one 4-phosphate + Formate (R07281, EC 4.1.99.12). Catalysed by 3,4-dihydroxy 2-butanone 4-phosphate synthase / GTP cyclohydrolase II: ribB.
6. 5-Amino-6-(1-D-ribitylamino)uracil + L-3,4-Dihydroxybutan-2-one 4-phosphate => 6,7-Dimethyl-8-(D-ribityl)lumazine. 5-Amino-6-(1-D-ribitylamino)uracil + L-3,4-Dihydroxybutan-2-one 4-phosphate <=> 6,7-Dimethyl-8-(D-ribityl)lumazine + 2 H2O + Orthophosphate (R04457, EC 2.5.1.78). Catalysed by 6,7-dimethyl-8-ribityllumazine synthase: C6Y53_16385.
7. 6,7-Dimethyl-8-(D-ribityl)lumazine => Riboflavin. 2 6,7-Dimethyl-8-(D-ribityl)lumazine <=> Riboflavin + 5-Amino-6-(1-D-ribitylamino)uracil (R00066, EC 2.5.1.9). Catalysed by riboflavin synthase: C6Y53_16375.
8. Riboflavin => FMN. ATP + Riboflavin <=> ADP + FMN (R00549, EC 2.7.1.26). Catalysed by riboflavin kinase / FMN adenylyltransferase: C6Y53_03605, C6Y53_07025.
9. FMN => FAD. ATP + FMN <=> Diphosphate + FAD (R00161, EC 2.7.7.2). Catalysed by riboflavin kinase / FMN adenylyltransferase: C6Y53_03605, C6Y53_07025.

[De novo pyrimidine biosynthesis, glutamine (+ PRPP) => UMP (module M00051, partly present)]
1. L-Glutamine => Carbamoyl phosphate. 2 ATP + L-Glutamine + HCO3- + H2O <=> 2 ADP + Orthophosphate + L-Glutamate + Carbamoyl phosphate (R00575, EC 6.3.5.5). Catalysed by carbamoyl-phosphate synthase large subunit: carB (C6Y53_02515); carbamoyl-phosphate synthase small subunit: carA (C6Y53_15765).
2. Carbamoyl phosphate => N-Carbamoyl-L-aspartate. Carbamoyl phosphate + L-Aspartate <=> Orthophosphate + N-Carbamoyl-L-aspartate (R01397, EC 2.1.3.2). Catalysed by aspartate carbamoyltransferase catalytic subunit: C6Y53_12155.
3. N-Carbamoyl-L-aspartate => (S)-Dihydroorotate. (S)-Dihydroorotate + H2O <=> N-Carbamoyl-L-aspartate (R01993, EC 3.5.2.3). Catalysed by dihydroorotase: C6Y53_02285, pyrC (C6Y53_04625), C6Y53_12145.
4. (S)-Dihydroorotate => Orotate. (S)-Dihydroorotate + Quinone <=> Orotate + Hydroquinone (R01868, EC 1.3.5.2). Catalysed by dihydroorotate dehydrogenase: C6Y53_17680.
5. Orotate + 5-Phospho-alpha-D-ribose 1-diphosphate => Orotidine 5'-phosphate. Orotidine 5'-phosphate + Diphosphate <=> Orotate + 5-Phospho-alpha-D-ribose 1-diphosphate (R01870, EC 2.4.2.10). Catalysed by orotate phosphoribosyltransferase: C6Y53_04630.
6. Orotidine 5'-phosphate => UMP. Orotidine 5'-phosphate <=> UMP + CO2 (R00965, EC 4.1.1.23). Catalysed by orotidine-5'-phosphate decarboxylase: pyrF (C6Y53_03560).

[NAD biosynthesis, tryptophan => quinolinate => NAD (module M00912, partly present)]
1. L-Tryptophan => L-Formylkynurenine. L-Tryptophan + Oxygen <=> L-Formylkynurenine (R00678, EC 1.13.11.11). Catalysed by tryptophan 2,3-dioxygenase: kynA (C6Y53_13860).
